Acidaminococcus fermentans DSM 20731 (complicatedZ/CGP): Atrazine degradation
Organism: Acidaminococcus fermentans DSM 20731
16 reactions and 9 genes.
The model file names no subsystems; reactions are grouped by the subsystem or pathway that their identifiers have in BiGG, VMH, KEGG or MetaCyc, so a group may be only a fragment of its pathway.

reaction | equation | compartment | EC | gene rule | PMID
CMZNH_forward: Cyromazine hydrolase | Cyclopropylmelamine + Water + proton -> N-Cyclopropylammeline + Ammonium | cytosol | - | WP_003421374.1 or M018_RS0106045 or M018_RS0112320 | -
CMZNH_reverse: Cyromazine hydrolase | N-Cyclopropylammeline + Ammonium -> Cyclopropylmelamine + Water + proton | cytosol | - | WP_003421374.1 or M018_RS0106045 or M018_RS0112320 | -
CPAMLNH_forward: N-Cyclopropylammeline Hydrolase | N-Cyclopropylammeline + Water + proton -> N-Cyclopropylammelide + Ammonium | cytosol | - | M018_RS0112320 or WP_003421374.1 or M018_RS0106045 | -
CPALDH_forward: N-Cyclopropylammelide Hydrolase | N-Cyclopropylammelide + Water + proton -> Cyanuric acid + Cyclopropylamine | cytosol | - | M018_RS0106045 or WP_003421374.1 or M018_RS0112320 | -
CPALDH_reverse: N-Cyclopropylammelide Hydrolase | Cyanuric acid + Cyclopropylamine -> N-Cyclopropylammelide + Water + proton | cytosol | - | M018_RS0106045 or WP_003421374.1 or M018_RS0112320 | -
CPAMLNH_reverse: N-Cyclopropylammeline Hydrolase | N-Cyclopropylammelide + Ammonium -> N-Cyclopropylammeline + Water + proton | cytosol | - | M018_RS0112320 or WP_003421374.1 or M018_RS0106045 | -
BUAMDH_forward: biuret amidohydrolase | Biuret + Water -> Allophanate + Ammonium | cytosol | - | HMPREF0015_RS11890 or WP_004637502.1 or HMPREF0015_RS01825 or WP_042874704.1 | -
BUAMDH_reverse: biuret amidohydrolase | Allophanate + Ammonium -> Biuret + Water | cytosol | - | HMPREF0015_RS11890 or WP_004637502.1 or HMPREF0015_RS01825 or WP_042874704.1 | -
DEAMO_forward: Deethylatrazine monooxygenase | 2 Deethylatrazine + O2 -> 2 Acetone + 2 Deisopropyldeethylatrazine | cytosol | - | WP_042874963.1 or WP_004638589.1 | -
DEAMO_reverse: Deethylatrazine monooxygenase | 2 Acetone + 2 Deisopropyldeethylatrazine -> 2 Deethylatrazine + O2 | cytosol | - | WP_042874963.1 or WP_004638589.1 | -
DEAMT_reverse: Atrazine: Deethylatrazine methyltransferase | 2 Acetaldehyde + 2 Deethylatrazine -> 2 Atrazine + O2 | cytosol | - | WP_042874963.1 or WP_004638589.1 | -
DEAMT_forward: Atrazine: Deethylatrazine methyltransferase | 2 Atrazine + O2 -> 2 Acetaldehyde + 2 Deethylatrazine | cytosol | - | WP_042874963.1 or WP_004638589.1 | -
DIPAMO_reverse: Deisopropylatrazine monooxygenase | 2 Acetaldehyde + 2 Deisopropyldeethylatrazine -> 2 Deisopropylatrazine + O2 | cytosol | - | WP_004638589.1 or WP_042874963.1 | -
DIPAMO_forward: Deisopropylatrazine monooxygenase | 2 Deisopropylatrazine + O2 -> 2 Acetaldehyde + 2 Deisopropyldeethylatrazine | cytosol | - | WP_004638589.1 or WP_042874963.1 | -
ACTNT_reverse: Atrazine: acetone transferase | 2 Acetone + 2 Deisopropylatrazine -> 2 Atrazine + O2 | cytosol | - | WP_042874963.1 or WP_004638589.1 | -
ACTNT_forward: Atrazine: acetone transferase | 2 Atrazine + O2 -> 2 Acetone + 2 Deisopropylatrazine | cytosol | - | WP_042874963.1 or WP_004638589.1 | -